Clostridium sporogenes ATCC 15579 (maitevs/proyecto_redes): Exchange and demand reactions
Organism: Clostridium sporogenes ATCC 15579
183 reactions.

Boundary reactions, cytosol, both ways: 4,5-dihydroxy-2,3-pentanedione; Peptidoglycan polymer (n-1 subunits); Reduced glutathione; Produced biomass; Thiocarboxy-[ThiS protein].
Boundary reactions, cytosol, leaves the system: Cardiolipin (tetraoctadecanoyl, n-C18:0); Cardiolipin (14-methyl-hexadecanoyl, anteiso-C17); Cardiolipin (15-methyl-hexadecanoyl, iso-C17); Cardiolipin (tetratetradecanoyl, n-C14:0); Cardiolipin (tetrahexadecanoyl, n-C16:0); Cardiolipin (12-methyl-tetradecanoyl, anteiso-C15); Cardiolipin (13-methyl-tetradecanoyl, iso-C15); Cardiolipin (14-methyl-pentadecanoyl, iso-C16); Teichuronic acid (GlcA + GalNac, 45 repeating unit); [ThiS protein].
Boundary reactions, extracellular, both ways: 4-hydroxyphenylacetate; 5-Methyltetrahydrofolate; Choline; D-lactate; Octadecanoate (n-C18:0); 5,6,7,8-Tetrahydrofolate; Zinc; Glycerol 3-phosphate; (S)-2-Aminobutanoate; L-cysteate(1-); Phenylacetate; P-Cresol; Menaquinone 7; 2-Oxobutanoate; Adenosine; L-asparagine; L-aspartate; Butyrate; Calcium(2+); L-cysteinylglycine; Chloride; Carbon dioxide; Cytidine; 2-deoxyadenosine; Deoxycytidine; Deoxyguanosine; Deoxyinosine; Deoxyuridine; Fe2+; Fe3+; Fumarate; L-glutamate; Glycine betaine; Glycylleucine; Glycylphenylalanine; Glycylproline; Proton; Water; L-isoleucine; Inosine; Potassium; L-lactate; L-leucine; L-lysine; L-methionine; Sodium; O2; L-Ornithine; Hydrogenphosphate; L-proline; Riboflavin; L-serine; Sulfate; Succinate; Thymidine; Uridine; L-valine; Glycine; L-cysteine; L-alanine; L-threonine; L-glutamine; L-phenylalanine; L-tyrosine; L-arginine; Formate; Nicotinate; Indole-3-acetate; Ammonium; Acetate; N-acetyl-D-glucosamine; Citrate; 2-deoxy-D-ribose; Folate; D-Fructose; Galactitol; Glycerol; Hypoxanthine; Maltose; D-Mannose; Putrescine; D-ribose; Spermidine; Thiamin; L-tryptophan; Uracil; Xanthine; Pyridoxine; Pyridoxal; Pyridoxamine; Propionate; D-Glucosamine; Pyruvate; Trehalose; Biotin; Ethanol; Acetaldehyde; Sucrose; Taurine; D-glucose; D-glucitol; Magnesium (Mg2+); Cu2+; 7-Aminoclonazepam; Adenosylcobalamin; L-alanyl-L-aspartate; L-alanyl-L-glutamine; L-alanyl-L-glutamate; L-alanylglycine; L-alanyl-L-histidine; L-alanyl-L-leucine; L-alanyl-L-threonine; 7-Amino Nitrozepam; Arsenobetaine; Arsenite; Arsenate; Cob(I)alamin; Cob(II)alamin; Cadmium; Chloramphenicol; Co2+; Clonazepam; Gemcitabine; 2,2-Difluorodeoxyuridine; Glycyl-L-asparagine; Glycyl-L-aspartate; Gly-Cys; Glycyl-L-glutamine; Glycyl-L-glutamate; Glycyl-L-methionine; Glycyl-L-tyrosine; Hg2+; D-Methionine; L-methionyl-L-alanine; L-Methionine Sulfoxide; Mn2+; Nitrosochloramphenicol; Nitrazepam, Benzalin, Neozepam; Lead; Arbutin; D-Mannitol; Salicin; Nitrate; Butanesulfonate; Cellobiose; Chromate; Ethanesulfonate; Hydrogen; Hexanesulfonate; Isethionic acid.
Boundary reactions, extracellular, both ways: 3-(n-Morpholino)Propanesulfonic Acid; Methanesulfonate; Sulfoacetate; Trimethylamine; 4-Aminobenzoate; Hydrosulfide; Isopentanoate; 1,5-Diaminopentane; 3-phenylpropanoic acid; P-hydroxyphenylpropionic acid; Isobutyrate, 2-Methylpropanoate; Isocaproate; Trans-4-hydroxy-L-proline; 2-methylbutyrate; 5-Aminopentanoate; Indole-3-propionate; Indolelactate; 3-(4-Hydroxyphenyl)propionate.